Glycerophospholipid metabolism in Homo sapiens (part 1 of 2)
Subsystem of ecModel_batch (SysBioChalmers/EnzymeConstrained_humanModels), a genome-scale metabolic model of Homo sapiens. It holds 337 reactions and 76 genes.

reaction | equation | compartment | EC | gene rule | PMID
HMR_7597 | alkyl-glycerone-3-phosphate + fatty acid-LD-TG2 pool => 2-acyl-1-alkyl-sn-glycero-3-phosphate + H2O | cytosol | - | - | -
HMR_7601 | 1-alkyl-2-acylglycerophosphoethanolamine + H+ + NADPH + O2 => 2 H2O + NADP+ + O-1-alk-1-enyl-2-acyl-sn-glycero-3-phosphoethanolamine | cytosol | 1.14.99.19 | - | -
arm_HMR_0448: (arm) | ATP + glycerol => pmet_HMR_0448 | mitochondria | - | GK5 or GK | -
HMR_0448No1: (No1) | pmet_HMR_0448 [mitochondria] + 1.6633e-07 prot_Q6ZS86 [extracellular] => ADP [mitochondria] + H+ [mitochondria] + sn-glycerol-3-phosphate [mitochondria] | several | - | GK5 | -
arm_HMR_0579: (arm) | acyl-CoA-CL pool + sn-glycerol-3-phosphate => pmet_HMR_0579 | mitochondria | - | GPAM or GPAT3 or GPAT4 or GPAT2 | -
HMR_0579No1: (No1) | 0.0030259 prot_Q9HCL2 [extracellular] + pmet_HMR_0579 [mitochondria] => 1-acylglycerol-3P-CL pool [mitochondria] + CoA [mitochondria] | several | - | GPAM | -
arm_HMR_0580: (arm) | 1-acylglycerol-3P-CL pool + acyl-CoA-CL pool => pmet_HMR_0580 | mitochondria | - | ABHD5 or AGPAT4 or MBOAT2 or AGPAT5 or AGPAT3 or AGPAT2 or MBOAT1 or LCLAT1 or AGPAT1 | -
HMR_0580No1: (No1) | 1.4172e-07 prot_Q8WTS1 [extracellular] + pmet_HMR_0580 [mitochondria] => CoA [mitochondria] + phosphatidate-CL pool [mitochondria] | several | - | ABHD5 | -
arm_HMR_0581: (arm) | CTP + H+ + phosphatidate-CL pool => pmet_HMR_0581 | mitochondria | - | CDS2 or CDS1 | -
HMR_0581No1: (No1) | pmet_HMR_0581 [mitochondria] + 3.1141e-05 prot_O95674 [extracellular] => CDP-diacylglycerol-CL pool [mitochondria] + PPi [mitochondria] | several | - | CDS2 | -
HMR_0582No1: (No1) | CDP-diacylglycerol-CL pool [mitochondria] + sn-glycerol-3-phosphate [mitochondria] + 2.3148e-05 prot_Q32NB8 [extracellular] => CMP [mitochondria] + PGP-CL pool [mitochondria] | several | - | PGS1 | -
HMR_0584 | H2O + PGP-CL pool => PG-CL pool + Pi | mitochondria | 3.1.3.27 | - | -
HMR_0586No1: (No1) | CDP-diacylglycerol-CL pool [mitochondria] + PG-CL pool [mitochondria] + 67.7507 prot_Q9UJA2 [extracellular] => CL pool [mitochondria] + CMP [mitochondria] | several | - | CRLS1 | -
HMR_0581No2: (No2) | pmet_HMR_0581 [mitochondria] + 3.1141e-05 prot_Q92903 [extracellular] => CDP-diacylglycerol-CL pool [mitochondria] + PPi [mitochondria] | several | - | CDS1 | -
HMR_0580No2: (No2) | 1.4172e-07 prot_Q9NRZ5 [extracellular] + pmet_HMR_0580 [mitochondria] => CoA [mitochondria] + phosphatidate-CL pool [mitochondria] | several | - | AGPAT4 | -
HMR_0580No3: (No3) | 1.4172e-07 prot_Q6ZWT7 [extracellular] + pmet_HMR_0580 [mitochondria] => CoA [mitochondria] + phosphatidate-CL pool [mitochondria] | several | - | MBOAT2 | -
HMR_0580No4: (No4) | 1.4172e-07 prot_Q9NUQ2 [extracellular] + pmet_HMR_0580 [mitochondria] => CoA [mitochondria] + phosphatidate-CL pool [mitochondria] | several | - | AGPAT5 | -
HMR_0580No5: (No5) | 1.4172e-07 prot_Q9NRZ7 [extracellular] + pmet_HMR_0580 [mitochondria] => CoA [mitochondria] + phosphatidate-CL pool [mitochondria] | several | - | AGPAT3 | -
HMR_0580No6: (No6) | 1.4172e-07 prot_O15120 [extracellular] + pmet_HMR_0580 [mitochondria] => CoA [mitochondria] + phosphatidate-CL pool [mitochondria] | several | - | AGPAT2 | -
HMR_0580No7: (No7) | 1.4172e-07 prot_Q6ZNC8 [extracellular] + pmet_HMR_0580 [mitochondria] => CoA [mitochondria] + phosphatidate-CL pool [mitochondria] | several | - | MBOAT1 | -
HMR_0580No8: (No8) | 1.4172e-07 prot_Q6UWP7 [extracellular] + pmet_HMR_0580 [mitochondria] => CoA [mitochondria] + phosphatidate-CL pool [mitochondria] | several | - | LCLAT1 | -
HMR_0580No9: (No9) | 1.4172e-07 prot_Q99943 [extracellular] + pmet_HMR_0580 [mitochondria] => CoA [mitochondria] + phosphatidate-CL pool [mitochondria] | several | - | AGPAT1 | -
HMR_0579No2: (No2) | 0.0030259 prot_Q53EU6 [extracellular] + pmet_HMR_0579 [mitochondria] => 1-acylglycerol-3P-CL pool [mitochondria] + CoA [mitochondria] | several | - | GPAT3 | -
HMR_0579No3: (No3) | 0.0030259 prot_Q86UL3 [extracellular] + pmet_HMR_0579 [mitochondria] => 1-acylglycerol-3P-CL pool [mitochondria] + CoA [mitochondria] | several | - | GPAT4 | -
HMR_0579No4: (No4) | 0.0030259 prot_Q6NUI2 [extracellular] + pmet_HMR_0579 [mitochondria] => 1-acylglycerol-3P-CL pool [mitochondria] + CoA [mitochondria] | several | - | GPAT2 | -
HMR_0448No2: (No2) | pmet_HMR_0448 [mitochondria] + 1.6633e-07 prot_P32189 [extracellular] => ADP [mitochondria] + H+ [mitochondria] + sn-glycerol-3-phosphate [mitochondria] | several | - | GK | -
arm_HMR_0450: (arm) | ATP + glycerol => pmet_HMR_0450 | cytosol | - | GK5 or GK | -
HMR_0450No1: (No1) | 1.6633e-07 prot_Q6ZS86 [extracellular] + pmet_HMR_0450 [cytosol] => ADP [cytosol] + H+ [cytosol] + sn-glycerol-3-phosphate [cytosol] | several | - | GK5 | -
HMR_0483No1: (No1) | sn-glycerol-3-phosphate [cytosol] + ubiquinone [mitochondria] + 8.3417e-06 prot_P43304 [extracellular] => DHAP [cytosol] + ubiquinol [mitochondria] | several | - | GPD2 | -
HMR_0479No1: (No1) | DHAP [cytosol] + H+ [cytosol] + NADH [cytosol] + 1.1574e-06 prot_Q8N335 [extracellular] => NAD+ [cytosol] + sn-glycerol-3-phosphate [cytosol] | several | - | GPD1L | -
HMR_0482No1: (No1) | FAD [cytosol] + sn-glycerol-3-phosphate [cytosol] + 8.3417e-06 prot_P43304 [extracellular] => DHAP [cytosol] + FADH2 [cytosol] | several | - | GPD2 | -
PGPPTNo1: Phosphatidyl-CMP: Glycerophosphate Phosphatidyltransferase (No1) | CDP-diacylglycerol-LD-PI pool [cytosol] + sn-glycerol-3-phosphate [cytosol] + 2.3148e-05 prot_Q32NB8 [extracellular] => CMP [cytosol] + H+ [cytosol] + PGP-CL pool [cytosol] | several | - | PGS1 | -
PGPP_hsNo1: Phosphatidylglycerol Phosphate Phosphatase (Homo Sapiens) (No1) | H2O [cytosol] + PGP-CL pool [cytosol] + 1.0767e-06 prot_Q8WUK0 [extracellular] => Pi [cytosol] + PG-CL pool [cytosol] | several | - | PTPMT1 | -
CLS_hsNo1: Cardiolipin Synthase (Homo Sapiens) (No1) | CDP-diacylglycerol-LD-PI pool [cytosol] + PG-CL pool [cytosol] + 67.7507 prot_Q9UJA2 [extracellular] => CL pool [cytosol] + CMP [cytosol] + H+ [cytosol] | several | - | CRLS1 | -
HMR_0450No2: (No2) | 1.6633e-07 prot_P32189 [extracellular] + pmet_HMR_0450 [cytosol] => ADP [cytosol] + H+ [cytosol] + sn-glycerol-3-phosphate [cytosol] | several | - | GK | -
HMR_0481No1: (No1) | DHAP [peroxisome] + H+ [peroxisome] + NADH [peroxisome] + 1.1574e-06 prot_Q8N335 [extracellular] => NAD+ [peroxisome] + sn-glycerol-3-phosphate [peroxisome] | several | - | GPD1L | -
arm_HMR_0589: (arm) | 1-acylglycerol-3P-LD-PC pool + acyl-CoA-LD-PC pool => pmet_HMR_0589 | cytosol | - | ABHD5 or AGPAT4 or MBOAT2 or AGPAT5 or AGPAT3 or AGPAT2 or MBOAT1 or LCLAT1 or AGPAT1 | -
HMR_0589No1: (No1) | 1.4172e-07 prot_Q8WTS1 [extracellular] + pmet_HMR_0589 [cytosol] => CoA [cytosol] + phosphatidate-LD-PC pool [cytosol] | several | - | ABHD5 | -
arm_HMR_0597: (arm) | H2O + phosphatidate-LD-PC pool => pmet_HMR_0597 | cytosol | - | PLPP1 or LPIN2 or PLPPR2 or LPIN3 or LPIN1 or PLPP2 or PLPP5 or PLPP3 or PLPP4 | -
HMR_0597No1: (No1) | 7.8468e-07 prot_O14494 [extracellular] + pmet_HMR_0597 [cytosol] => 1,2-diacylglycerol-LD-PC pool [cytosol] + Pi [cytosol] | several | - | PLPP1 | -
arm_HMR_0625: (arm) | 1,2-diacylglycerol-LD-PC pool + CDP-choline + H+ => pmet_HMR_0625 | cytosol | - | CHPT1 or CEPT1 | -
HMR_0625No1: (No1) | 0.99562 prot_Q8WUD6 [extracellular] + pmet_HMR_0625 [cytosol] => CMP [cytosol] + PC-LD pool [cytosol] | several | - | CHPT1 | -
HMR_0623No1: (No1) | PC-LD pool [cytosol] + serine [cytosol] + 0.00033333 prot_P48651 [extracellular] => choline [cytosol] + PS-LD pool [cytosol] | several | - | PTDSS1 | -
arm_HMR_0636: (arm) | ATP + choline => pmet_HMR_0636 | cytosol | - | CHKB or CHKA | -
HMR_0636No1: (No1) | pmet_HMR_0636 [cytosol] + 3.6155e-06 prot_Q9Y259 [extracellular] => ADP [cytosol] + H+ [cytosol] + phosphocholine [cytosol] | several | - | CHKB | -
HMR_0638No1: (No1) | CTP [cytosol] + H+ [cytosol] + phosphocholine [cytosol] + 8.3417e-06 prot_P49585 [extracellular] => CDP-choline [cytosol] + PPi [cytosol] | several | - | PCYT1A | -
arm_HMR_0468: (arm) | 1,2-diacylglycerol-bile-PC pool + CDP-choline + H+ => pmet_HMR_0468 | cytosol | - | CHPT1 or CEPT1 | -
HMR_0468No1: (No1) | pmet_HMR_0468 [cytosol] + 0.99562 prot_Q8WUD6 [extracellular] => bile-PC pool [cytosol] + CMP [cytosol] | several | - | CHPT1 | -
HMR_0468No2: (No2) | 0.0046975 prot_Q9Y6K0 [extracellular] + pmet_HMR_0468 [cytosol] => bile-PC pool [cytosol] + CMP [cytosol] | several | - | CEPT1 | -
HMR_0636No2: (No2) | pmet_HMR_0636 [cytosol] + 3.6155e-06 prot_P35790 [extracellular] => ADP [cytosol] + H+ [cytosol] + phosphocholine [cytosol] | several | - | CHKA | -
HMR_0627No1: (No1) | H+ [cytosol] + PS-LD pool [cytosol] + 0.0052083 prot_Q9UG56 [extracellular] => CO2 [cytosol] + PE-LD pool [cytosol] | several | - | PISD | -
HMR_0622No1: (No1) | PE-LD pool [cytosol] + serine [cytosol] + 0.00033333 prot_Q9BVG9 [extracellular] => ethanolamine [cytosol] + PS-LD pool [cytosol] | several | - | PTDSS2 | -
arm_HMR_0648: (arm) | ATP + ethanolamine => pmet_HMR_0648 | cytosol | - | CHKB or CHKA or ETNK1 or ETNK2 | -
HMR_0648No1: (No1) | 5.1071e-06 prot_Q9Y259 [extracellular] + pmet_HMR_0648 [cytosol] => ADP [cytosol] + ethanolamine-phosphate [cytosol] + H+ [cytosol] | several | - | CHKB | -
HMR_0651No1: (No1) | CTP [cytosol] + ethanolamine-phosphate [cytosol] + H+ [cytosol] + 0.0011111 prot_Q99447 [extracellular] => CDP-ethanolamine [cytosol] + PPi [cytosol] | several | - | PCYT2 | -
arm_HMR_0614: (arm) | 1,2-diacylglycerol-LD-PE pool + CDP-ethanolamine => pmet_HMR_0614 | cytosol | - | CEPT1 or SELENOI | -
HMR_0614No1: (No1) | 0.0046975 prot_Q9Y6K0 [extracellular] + pmet_HMR_0614 [cytosol] => CMP [cytosol] + PE-LD pool [cytosol] | several | - | CEPT1 | -
arm_HMR_0642: (arm) | H2O + PE-LD pool => pmet_HMR_0642 | cytosol | - | PLD1 or PLD3 or PLD2 | -
HMR_0642No1: (No1) | 0.00029869 prot_Q13393 [extracellular] + pmet_HMR_0642 [cytosol] => ethanolamine [cytosol] + phosphatidate-LD-PE pool [cytosol] | several | - | PLD1 | -
arm_HMR_0598: (arm) | H2O + phosphatidate-LD-PE pool => pmet_HMR_0598 | cytosol | - | PLPP1 or LPIN2 or PLPPR2 or LPIN3 or LPIN1 or PLPP2 or PLPP5 or PLPP3 or PLPP4 | -
HMR_0598No1: (No1) | 7.8468e-07 prot_O14494 [extracellular] + pmet_HMR_0598 [cytosol] => 1,2-diacylglycerol-LD-PE pool [cytosol] + Pi [cytosol] | several | - | PLPP1 | -
HMR_0598No2: (No2) | 7.8468e-07 prot_Q92539 [extracellular] + pmet_HMR_0598 [cytosol] => 1,2-diacylglycerol-LD-PE pool [cytosol] + Pi [cytosol] | several | - | LPIN2 | -
HMR_0598No3: (No3) | 7.8468e-07 prot_Q96GM1 [extracellular] + pmet_HMR_0598 [cytosol] => 1,2-diacylglycerol-LD-PE pool [cytosol] + Pi [cytosol] | several | - | PLPPR2 | -
HMR_0598No4: (No4) | 7.8468e-07 prot_Q9BQK8 [extracellular] + pmet_HMR_0598 [cytosol] => 1,2-diacylglycerol-LD-PE pool [cytosol] + Pi [cytosol] | several | - | LPIN3 | -
HMR_0598No5: (No5) | 7.8468e-07 prot_Q14693 [extracellular] + pmet_HMR_0598 [cytosol] => 1,2-diacylglycerol-LD-PE pool [cytosol] + Pi [cytosol] | several | - | LPIN1 | -
HMR_0598No6: (No6) | 7.8468e-07 prot_O43688 [extracellular] + pmet_HMR_0598 [cytosol] => 1,2-diacylglycerol-LD-PE pool [cytosol] + Pi [cytosol] | several | - | PLPP2 | -
HMR_0598No7: (No7) | 7.8468e-07 prot_Q8NEB5 [extracellular] + pmet_HMR_0598 [cytosol] => 1,2-diacylglycerol-LD-PE pool [cytosol] + Pi [cytosol] | several | - | PLPP5 | -
HMR_0598No8: (No8) | 7.8468e-07 prot_O14495 [extracellular] + pmet_HMR_0598 [cytosol] => 1,2-diacylglycerol-LD-PE pool [cytosol] + Pi [cytosol] | several | - | PLPP3 | -
HMR_0598No9: (No9) | 7.8468e-07 prot_Q5VZY2 [extracellular] + pmet_HMR_0598 [cytosol] => 1,2-diacylglycerol-LD-PE pool [cytosol] + Pi [cytosol] | several | - | PLPP4 | -
HMR_0642No2: (No2) | 0.00029869 prot_Q8IV08 [extracellular] + pmet_HMR_0642 [cytosol] => ethanolamine [cytosol] + phosphatidate-LD-PE pool [cytosol] | several | - | PLD3 | -
HMR_0642No3: (No3) | 0.00029869 prot_O14939 [extracellular] + pmet_HMR_0642 [cytosol] => ethanolamine [cytosol] + phosphatidate-LD-PE pool [cytosol] | several | - | PLD2 | -
arm_HMR_0643: (arm) | H2O + PE-LD pool => pmet_HMR_0643 | cytosol | - | PLA2G12A or PLB1 or JMJD7-PLA2G4B or PLAAT3 or PLA2G6 or PLA2G4B | -
HMR_0643No1: (No1) | 1.3275e-08 prot_Q9BZM1 [extracellular] + pmet_HMR_0643 [cytosol] => 1-acyl-PE pool [cytosol] + fatty acid-LD-PE pool [cytosol] | several | - | PLA2G12A | -
arm_HMR_0644: (arm) | 1-acyl-PE pool + acyl-CoA-LD-PE pool => pmet_HMR_0644 | cytosol | - | LPCAT2 or LPCAT3 or LPCAT1 or LPCAT4 | -
HMR_0644No1: (No1) | 0.00038389 prot_Q7L5N7 [extracellular] + pmet_HMR_0644 [cytosol] => CoA [cytosol] + PE-LD pool [cytosol] | several | - | LPCAT2 | -
HMR_0653No1: (No1) | PE-LD pool [cytosol] + SAM [cytosol] + 9.7012e-06 prot_Q9UBM1 [extracellular] => PE-NME-LD pool [cytosol] + SAH [cytosol] | several | - | PEMT | -
HMR_0654No1: (No1) | PE-NME-LD pool [cytosol] + SAM [cytosol] + 9.7012e-06 prot_Q9UBM1 [extracellular] => H+ [cytosol] + PPE-NME2-LD pool [cytosol] + SAH [cytosol] | several | - | PEMT | -
HMR_0657No1: (No1) | H+ [cytosol] + PPE-NME2-LD pool [cytosol] + SAM [cytosol] + 9.7012e-06 prot_Q9UBM1 [extracellular] => PC-LD pool [cytosol] + SAH [cytosol] | several | - | PEMT | -
arm_HMR_0629: (arm) | H2O + PC-LD pool => pmet_HMR_0629 | cytosol | - | PLD1 or PLD3 or PLD2 or PLD6 | -
HMR_0629No1: (No1) | pmet_HMR_0629 [cytosol] + 0.00029869 prot_Q13393 [extracellular] => choline [cytosol] + phosphatidate-LD-PC pool [cytosol] | several | - | PLD1 | -
HMR_0629No2: (No2) | pmet_HMR_0629 [cytosol] + 0.00029869 prot_Q8IV08 [extracellular] => choline [cytosol] + phosphatidate-LD-PC pool [cytosol] | several | - | PLD3 | -
HMR_0629No3: (No3) | pmet_HMR_0629 [cytosol] + 0.00029869 prot_O14939 [extracellular] => choline [cytosol] + phosphatidate-LD-PC pool [cytosol] | several | - | PLD2 | -
HMR_0629No4: (No4) | pmet_HMR_0629 [cytosol] + 2.2011e-08 prot_Q8N2A8 [extracellular] => choline [cytosol] + phosphatidate-LD-PC pool [cytosol] | several | - | PLD6 | -
arm_HMR_0630: (arm) | H2O + PC-LD pool => pmet_HMR_0630 | cytosol | - | PLA2G12A or PLB1 or JMJD7-PLA2G4B or PLAAT3 or PLA2G6 or PLA2G4B | -
HMR_0630No1: (No1) | 1.3275e-08 prot_Q9BZM1 [extracellular] + pmet_HMR_0630 [cytosol] => 2-lysolecithin pool [cytosol] + fatty acid-LD-PC pool [cytosol] | several | - | PLA2G12A | -
arm_HMR_0632: (arm) | 2-lysolecithin pool + acyl-CoA-LD-PC pool => pmet_HMR_0632 | cytosol | - | LPCAT2 or LPCAT3 or LPCAT1 or LPCAT4 | -
HMR_0632No1: (No1) | 0.00038389 prot_Q7L5N7 [extracellular] + pmet_HMR_0632 [cytosol] => CoA [cytosol] + PC-LD pool [cytosol] | several | - | LPCAT2 | -
HMR_0634No1: (No1) | cholesterol [cytosol] + PC-LD pool [cytosol] + 3.3102e-06 prot_P04180 [extracellular] => 2-lysolecithin pool [cytosol] + cholesterol-ester pool [cytosol] | several | - | LCAT | -
arm_HMR_0633: (arm) | 2-lysolecithin pool + H2O => pmet_HMR_0633 | cytosol | - | LYPLA2 or PNPLA6 or PLA2G15 or LYPLA1 or PNPLA8 or PLB1 or CLCF1 | -
HMR_0633No1: (No1) | pmet_HMR_0633 [cytosol] + 1.5964e-07 prot_O95372 [extracellular] => fatty acid-LD-PC pool [cytosol] + sn-glycerol-3-PC [cytosol] | several | - | LYPLA2 | -
HMR_0635No1: (No1) | H2O [cytosol] + sn-glycerol-3-PC [cytosol] + 1.2626e-06 prot_Q9NPB8 [extracellular] => choline [cytosol] + H+ [cytosol] + sn-glycerol-3-phosphate [cytosol] | several | - | GPCPD1 | -
GPDDACHOLNo1: Glycerophosphocholine Phosphodiesterase (No1) | H2O [cytosol] + sn-glycerol-3-PC [cytosol] + 1.2626e-06 prot_Q9NPB8 [extracellular] => choline [cytosol] + H+ [cytosol] + Glycerol 2-Phosphate [cytosol] | several | - | GPCPD1 | -
HMR_0633No2: (No2) | pmet_HMR_0633 [cytosol] + 4.6962e-06 prot_Q8IY17 [extracellular] => fatty acid-LD-PC pool [cytosol] + sn-glycerol-3-PC [cytosol] | several | - | PNPLA6 | -
HMR_0633No3: (No3) | 1.4172e-07 prot_Q8NCC3 [extracellular] + pmet_HMR_0633 [cytosol] => fatty acid-LD-PC pool [cytosol] + sn-glycerol-3-PC [cytosol] | several | - | PLA2G15 | -
HMR_0633No4: (No4) | pmet_HMR_0633 [cytosol] + 1.5964e-07 prot_O75608 [extracellular] => fatty acid-LD-PC pool [cytosol] + sn-glycerol-3-PC [cytosol] | several | - | LYPLA1 | -
HMR_0633No5: (No5) | pmet_HMR_0633 [cytosol] + 4.6962e-06 prot_Q9NP80 [extracellular] => fatty acid-LD-PC pool [cytosol] + sn-glycerol-3-PC [cytosol] | several | - | PNPLA8 | -
HMR_0633No6: (No6) | 1.3275e-08 prot_Q6P1J6 [extracellular] + pmet_HMR_0633 [cytosol] => fatty acid-LD-PC pool [cytosol] + sn-glycerol-3-PC [cytosol] | several | - | PLB1 | -
HMR_0633No7: (No7) | pmet_HMR_0633 [cytosol] + 1.3275e-08 prot_Q9UBD9 [extracellular] => fatty acid-LD-PC pool [cytosol] + sn-glycerol-3-PC [cytosol] | several | - | CLCF1 | -
HMR_0632No2: (No2) | 0.00038389 prot_Q6P1A2 [extracellular] + pmet_HMR_0632 [cytosol] => CoA [cytosol] + PC-LD pool [cytosol] | several | - | LPCAT3 | -
HMR_0632No3: (No3) | 0.00038389 prot_Q8NF37 [extracellular] + pmet_HMR_0632 [cytosol] => CoA [cytosol] + PC-LD pool [cytosol] | several | - | LPCAT1 | -
HMR_0632No4: (No4) | 0.00038389 prot_Q643R3 [extracellular] + pmet_HMR_0632 [cytosol] => CoA [cytosol] + PC-LD pool [cytosol] | several | - | LPCAT4 | -
HMR_0630No2: (No2) | 1.3275e-08 prot_Q6P1J6 [extracellular] + pmet_HMR_0630 [cytosol] => 2-lysolecithin pool [cytosol] + fatty acid-LD-PC pool [cytosol] | several | - | PLB1 | -
HMR_0630No3: (No3) | 0.00025253 prot_P53816 [extracellular] + pmet_HMR_0630 [cytosol] => 2-lysolecithin pool [cytosol] + fatty acid-LD-PC pool [cytosol] | several | - | PLAAT3 | -
HMR_0630No4: (No4) | 1.3275e-08 prot_O60733 [extracellular] + pmet_HMR_0630 [cytosol] => 2-lysolecithin pool [cytosol] + fatty acid-LD-PC pool [cytosol] | several | - | PLA2G6 | -
HMR_0630No5: (No5) | 1.3275e-08 prot_P0C869 [extracellular] + pmet_HMR_0630 [cytosol] => 2-lysolecithin pool [cytosol] + fatty acid-LD-PC pool [cytosol] | several | - | PLA2G4B | -
HMR_0644No2: (No2) | 0.00038389 prot_Q6P1A2 [extracellular] + pmet_HMR_0644 [cytosol] => CoA [cytosol] + PE-LD pool [cytosol] | several | - | LPCAT3 | -
HMR_0644No3: (No3) | 0.00038389 prot_Q8NF37 [extracellular] + pmet_HMR_0644 [cytosol] => CoA [cytosol] + PE-LD pool [cytosol] | several | - | LPCAT1 | -
HMR_0644No4: (No4) | 0.00038389 prot_Q643R3 [extracellular] + pmet_HMR_0644 [cytosol] => CoA [cytosol] + PE-LD pool [cytosol] | several | - | LPCAT4 | -
arm_HMR_0645: (arm) | 1-acyl-PE pool + H+ + H2O => pmet_HMR_0645 | cytosol | - | LYPLA2 or PNPLA6 or PLA2G15 or LYPLA1 or PNPLA8 or PLB1 or CLCF1 | -
HMR_0645No1: (No1) | 1.5964e-07 prot_O95372 [extracellular] + pmet_HMR_0645 [cytosol] => fatty acid-LD-PE pool [cytosol] + sn-glycerol-3-PE [cytosol] | several | - | LYPLA2 | -
HMR_0646No1: (No1) | H2O [cytosol] + sn-glycerol-3-PE [cytosol] + 1.2626e-06 prot_Q9NPB8 [extracellular] => ethanolamine [cytosol] + H+ [cytosol] + sn-glycerol-3-phosphate [cytosol] | several | - | GPCPD1 | -
HMR_0645No2: (No2) | 4.6962e-06 prot_Q8IY17 [extracellular] + pmet_HMR_0645 [cytosol] => fatty acid-LD-PE pool [cytosol] + sn-glycerol-3-PE [cytosol] | several | - | PNPLA6 | -
HMR_0645No3: (No3) | 1.4172e-07 prot_Q8NCC3 [extracellular] + pmet_HMR_0645 [cytosol] => fatty acid-LD-PE pool [cytosol] + sn-glycerol-3-PE [cytosol] | several | - | PLA2G15 | -
HMR_0645No4: (No4) | 1.5964e-07 prot_O75608 [extracellular] + pmet_HMR_0645 [cytosol] => fatty acid-LD-PE pool [cytosol] + sn-glycerol-3-PE [cytosol] | several | - | LYPLA1 | -
HMR_0645No5: (No5) | 4.6962e-06 prot_Q9NP80 [extracellular] + pmet_HMR_0645 [cytosol] => fatty acid-LD-PE pool [cytosol] + sn-glycerol-3-PE [cytosol] | several | - | PNPLA8 | -
HMR_0645No6: (No6) | 1.3275e-08 prot_Q6P1J6 [extracellular] + pmet_HMR_0645 [cytosol] => fatty acid-LD-PE pool [cytosol] + sn-glycerol-3-PE [cytosol] | several | - | PLB1 | -
HMR_0645No7: (No7) | 1.3275e-08 prot_Q9UBD9 [extracellular] + pmet_HMR_0645 [cytosol] => fatty acid-LD-PE pool [cytosol] + sn-glycerol-3-PE [cytosol] | several | - | CLCF1 | -
HMR_0643No2: (No2) | 1.3275e-08 prot_Q6P1J6 [extracellular] + pmet_HMR_0643 [cytosol] => 1-acyl-PE pool [cytosol] + fatty acid-LD-PE pool [cytosol] | several | - | PLB1 | -
HMR_0643No3: (No3) | 0.00025253 prot_P53816 [extracellular] + pmet_HMR_0643 [cytosol] => 1-acyl-PE pool [cytosol] + fatty acid-LD-PE pool [cytosol] | several | - | PLAAT3 | -
HMR_0643No4: (No4) | 1.3275e-08 prot_O60733 [extracellular] + pmet_HMR_0643 [cytosol] => 1-acyl-PE pool [cytosol] + fatty acid-LD-PE pool [cytosol] | several | - | PLA2G6 | -
HMR_0643No5: (No5) | 1.3275e-08 prot_P0C869 [extracellular] + pmet_HMR_0643 [cytosol] => 1-acyl-PE pool [cytosol] + fatty acid-LD-PE pool [cytosol] | several | - | PLA2G4B | -
HMR_0614No2: (No2) | 0.0046975 prot_Q9C0D9 [extracellular] + pmet_HMR_0614 [cytosol] => CMP [cytosol] + PE-LD pool [cytosol] | several | - | SELENOI | -
arm_HMR_0615: (arm) | 1,2-diacylglycerol-LD-PS pool + CDP-ethanolamine => pmet_HMR_0615 | cytosol | - | CEPT1 or SELENOI | -
HMR_0615No1: (No1) | 0.0046975 prot_Q9Y6K0 [extracellular] + pmet_HMR_0615 [cytosol] => CMP [cytosol] + H+ [cytosol] + PE-PS-LD pool [cytosol] | several | - | CEPT1 | -
HMR_0616No1: (No1) | CO2 [cytosol] + PE-PS-LD pool [cytosol] + 0.0052083 prot_Q9UG56 [extracellular] => PS-LD pool [cytosol] | several | - | PISD | -
arm_HMR_0660: (arm) | H2O + PS-LD pool => pmet_HMR_0660 | cytosol | - | PLD1 or PLD3 or PLD2 | -
HMR_0660No1: (No1) | 0.00029869 prot_Q13393 [extracellular] + pmet_HMR_0660 [cytosol] => phosphatidate-LD-PS pool [cytosol] + serine [cytosol] | several | - | PLD1 | -
arm_HMR_0599: (arm) | H2O + phosphatidate-LD-PS pool => pmet_HMR_0599 | cytosol | - | PLPP1 or LPIN2 or PLPPR2 or LPIN3 or LPIN1 or PLPP2 or PLPP5 or PLPP3 or PLPP4 | -
HMR_0599No1: (No1) | 7.8468e-07 prot_O14494 [extracellular] + pmet_HMR_0599 [cytosol] => 1,2-diacylglycerol-LD-PS pool [cytosol] + Pi [cytosol] | several | - | PLPP1 | -
HMR_0599No2: (No2) | 7.8468e-07 prot_Q92539 [extracellular] + pmet_HMR_0599 [cytosol] => 1,2-diacylglycerol-LD-PS pool [cytosol] + Pi [cytosol] | several | - | LPIN2 | -
HMR_0599No3: (No3) | 7.8468e-07 prot_Q96GM1 [extracellular] + pmet_HMR_0599 [cytosol] => 1,2-diacylglycerol-LD-PS pool [cytosol] + Pi [cytosol] | several | - | PLPPR2 | -
HMR_0599No4: (No4) | 7.8468e-07 prot_Q9BQK8 [extracellular] + pmet_HMR_0599 [cytosol] => 1,2-diacylglycerol-LD-PS pool [cytosol] + Pi [cytosol] | several | - | LPIN3 | -
HMR_0599No5: (No5) | 7.8468e-07 prot_Q14693 [extracellular] + pmet_HMR_0599 [cytosol] => 1,2-diacylglycerol-LD-PS pool [cytosol] + Pi [cytosol] | several | - | LPIN1 | -
HMR_0599No6: (No6) | 7.8468e-07 prot_O43688 [extracellular] + pmet_HMR_0599 [cytosol] => 1,2-diacylglycerol-LD-PS pool [cytosol] + Pi [cytosol] | several | - | PLPP2 | -
HMR_0599No7: (No7) | 7.8468e-07 prot_Q8NEB5 [extracellular] + pmet_HMR_0599 [cytosol] => 1,2-diacylglycerol-LD-PS pool [cytosol] + Pi [cytosol] | several | - | PLPP5 | -
HMR_0599No8: (No8) | 7.8468e-07 prot_O14495 [extracellular] + pmet_HMR_0599 [cytosol] => 1,2-diacylglycerol-LD-PS pool [cytosol] + Pi [cytosol] | several | - | PLPP3 | -
HMR_0599No9: (No9) | 7.8468e-07 prot_Q5VZY2 [extracellular] + pmet_HMR_0599 [cytosol] => 1,2-diacylglycerol-LD-PS pool [cytosol] + Pi [cytosol] | several | - | PLPP4 | -
HMR_0660No2: (No2) | 0.00029869 prot_Q8IV08 [extracellular] + pmet_HMR_0660 [cytosol] => phosphatidate-LD-PS pool [cytosol] + serine [cytosol] | several | - | PLD3 | -
HMR_0660No3: (No3) | 0.00029869 prot_O14939 [extracellular] + pmet_HMR_0660 [cytosol] => phosphatidate-LD-PS pool [cytosol] + serine [cytosol] | several | - | PLD2 | -
HMR_0615No2: (No2) | 0.0046975 prot_Q9C0D9 [extracellular] + pmet_HMR_0615 [cytosol] => CMP [cytosol] + H+ [cytosol] + PE-PS-LD pool [cytosol] | several | - | SELENOI | -
HMR_4627No1: (No1) | ethanolamine-phosphate [cytosol] + SAM [cytosol] + 0.0038052 prot_Q02318 [extracellular] => H+ [cytosol] + N-methylethanolamine-phosphate [cytosol] + SAH [cytosol] | several | - | CYP27A1 | -
HMR_4838No1: (No1) | N-methylethanolamine-phosphate [cytosol] + SAM [cytosol] + 0.0038052 prot_Q02318 [extracellular] => 2 H+ [cytosol] + phosphodimethylethanolamine [cytosol] + SAH [cytosol] | several | - | CYP27A1 | -
HMR_4839No1: (No1) | phosphodimethylethanolamine [cytosol] + SAM [cytosol] + 0.0038052 prot_Q02318 [extracellular] => phosphocholine [cytosol] + SAH [cytosol] | several | - | CYP27A1 | -
HMR_0648No2: (No2) | 5.1071e-06 prot_P35790 [extracellular] + pmet_HMR_0648 [cytosol] => ADP [cytosol] + ethanolamine-phosphate [cytosol] + H+ [cytosol] | several | - | CHKA | -
HMR_0648No3: (No3) | pmet_HMR_0648 [cytosol] + 1.7361 prot_Q9HBU6 [extracellular] => ADP [cytosol] + ethanolamine-phosphate [cytosol] + H+ [cytosol] | several | - | ETNK1 | -
HMR_0648No4: (No4) | pmet_HMR_0648 [cytosol] + 1.7361 prot_Q9NVF9 [extracellular] => ADP [cytosol] + ethanolamine-phosphate [cytosol] + H+ [cytosol] | several | - | ETNK2 | -
HMR_0625No2: (No2) | 0.0046975 prot_Q9Y6K0 [extracellular] + pmet_HMR_0625 [cytosol] => CMP [cytosol] + PC-LD pool [cytosol] | several | - | CEPT1 | -
HMR_0597No2: (No2) | 7.8468e-07 prot_Q92539 [extracellular] + pmet_HMR_0597 [cytosol] => 1,2-diacylglycerol-LD-PC pool [cytosol] + Pi [cytosol] | several | - | LPIN2 | -
HMR_0597No3: (No3) | 7.8468e-07 prot_Q96GM1 [extracellular] + pmet_HMR_0597 [cytosol] => 1,2-diacylglycerol-LD-PC pool [cytosol] + Pi [cytosol] | several | - | PLPPR2 | -
HMR_0597No4: (No4) | 7.8468e-07 prot_Q9BQK8 [extracellular] + pmet_HMR_0597 [cytosol] => 1,2-diacylglycerol-LD-PC pool [cytosol] + Pi [cytosol] | several | - | LPIN3 | -
HMR_0597No5: (No5) | 7.8468e-07 prot_Q14693 [extracellular] + pmet_HMR_0597 [cytosol] => 1,2-diacylglycerol-LD-PC pool [cytosol] + Pi [cytosol] | several | - | LPIN1 | -
HMR_0597No6: (No6) | 7.8468e-07 prot_O43688 [extracellular] + pmet_HMR_0597 [cytosol] => 1,2-diacylglycerol-LD-PC pool [cytosol] + Pi [cytosol] | several | - | PLPP2 | -
HMR_0597No7: (No7) | 7.8468e-07 prot_Q8NEB5 [extracellular] + pmet_HMR_0597 [cytosol] => 1,2-diacylglycerol-LD-PC pool [cytosol] + Pi [cytosol] | several | - | PLPP5 | -
HMR_0597No8: (No8) | 7.8468e-07 prot_O14495 [extracellular] + pmet_HMR_0597 [cytosol] => 1,2-diacylglycerol-LD-PC pool [cytosol] + Pi [cytosol] | several | - | PLPP3 | -
HMR_0597No9: (No9) | 7.8468e-07 prot_Q5VZY2 [extracellular] + pmet_HMR_0597 [cytosol] => 1,2-diacylglycerol-LD-PC pool [cytosol] + Pi [cytosol] | several | - | PLPP4 | -
HMR_0589No2: (No2) | 1.4172e-07 prot_Q9NRZ5 [extracellular] + pmet_HMR_0589 [cytosol] => CoA [cytosol] + phosphatidate-LD-PC pool [cytosol] | several | - | AGPAT4 | -
HMR_0589No3: (No3) | 1.4172e-07 prot_Q6ZWT7 [extracellular] + pmet_HMR_0589 [cytosol] => CoA [cytosol] + phosphatidate-LD-PC pool [cytosol] | several | - | MBOAT2 | -
HMR_0589No4: (No4) | 1.4172e-07 prot_Q9NUQ2 [extracellular] + pmet_HMR_0589 [cytosol] => CoA [cytosol] + phosphatidate-LD-PC pool [cytosol] | several | - | AGPAT5 | -
HMR_0589No5: (No5) | 1.4172e-07 prot_Q9NRZ7 [extracellular] + pmet_HMR_0589 [cytosol] => CoA [cytosol] + phosphatidate-LD-PC pool [cytosol] | several | - | AGPAT3 | -
HMR_0589No6: (No6) | 1.4172e-07 prot_O15120 [extracellular] + pmet_HMR_0589 [cytosol] => CoA [cytosol] + phosphatidate-LD-PC pool [cytosol] | several | - | AGPAT2 | -
HMR_0589No7: (No7) | 1.4172e-07 prot_Q6ZNC8 [extracellular] + pmet_HMR_0589 [cytosol] => CoA [cytosol] + phosphatidate-LD-PC pool [cytosol] | several | - | MBOAT1 | -
HMR_0589No8: (No8) | 1.4172e-07 prot_Q6UWP7 [extracellular] + pmet_HMR_0589 [cytosol] => CoA [cytosol] + phosphatidate-LD-PC pool [cytosol] | several | - | LCLAT1 | -
HMR_0589No9: (No9) | 1.4172e-07 prot_Q99943 [extracellular] + pmet_HMR_0589 [cytosol] => CoA [cytosol] + phosphatidate-LD-PC pool [cytosol] | several | - | AGPAT1 | -
arm_HMR_0590: (arm) | 1-acylglycerol-3P-LD-PE pool + acyl-CoA-LD-PE pool => pmet_HMR_0590 | cytosol | - | ABHD5 or AGPAT4 or MBOAT2 or AGPAT5 or AGPAT3 or AGPAT2 or MBOAT1 or LCLAT1 or AGPAT1 | -
HMR_0590No1: (No1) | 1.4172e-07 prot_Q8WTS1 [extracellular] + pmet_HMR_0590 [cytosol] => CoA [cytosol] + phosphatidate-LD-PE pool [cytosol] | several | - | ABHD5 | -
HMR_0590No2: (No2) | 1.4172e-07 prot_Q9NRZ5 [extracellular] + pmet_HMR_0590 [cytosol] => CoA [cytosol] + phosphatidate-LD-PE pool [cytosol] | several | - | AGPAT4 | -
HMR_0590No3: (No3) | 1.4172e-07 prot_Q6ZWT7 [extracellular] + pmet_HMR_0590 [cytosol] => CoA [cytosol] + phosphatidate-LD-PE pool [cytosol] | several | - | MBOAT2 | -
HMR_0590No4: (No4) | 1.4172e-07 prot_Q9NUQ2 [extracellular] + pmet_HMR_0590 [cytosol] => CoA [cytosol] + phosphatidate-LD-PE pool [cytosol] | several | - | AGPAT5 | -
HMR_0590No5: (No5) | 1.4172e-07 prot_Q9NRZ7 [extracellular] + pmet_HMR_0590 [cytosol] => CoA [cytosol] + phosphatidate-LD-PE pool [cytosol] | several | - | AGPAT3 | -
HMR_0590No6: (No6) | 1.4172e-07 prot_O15120 [extracellular] + pmet_HMR_0590 [cytosol] => CoA [cytosol] + phosphatidate-LD-PE pool [cytosol] | several | - | AGPAT2 | -
HMR_0590No7: (No7) | 1.4172e-07 prot_Q6ZNC8 [extracellular] + pmet_HMR_0590 [cytosol] => CoA [cytosol] + phosphatidate-LD-PE pool [cytosol] | several | - | MBOAT1 | -
HMR_0590No8: (No8) | 1.4172e-07 prot_Q6UWP7 [extracellular] + pmet_HMR_0590 [cytosol] => CoA [cytosol] + phosphatidate-LD-PE pool [cytosol] | several | - | LCLAT1 | -
HMR_0590No9: (No9) | 1.4172e-07 prot_Q99943 [extracellular] + pmet_HMR_0590 [cytosol] => CoA [cytosol] + phosphatidate-LD-PE pool [cytosol] | several | - | AGPAT1 | -
arm_HMR_0591: (arm) | 1-acylglycerol-3P-LD-PS pool + acyl-CoA-LD-PS pool => pmet_HMR_0591 | cytosol | - | ABHD5 or AGPAT4 or MBOAT2 or AGPAT5 or AGPAT3 or AGPAT2 or MBOAT1 or LCLAT1 or AGPAT1 | -
HMR_0591No1: (No1) | 1.4172e-07 prot_Q8WTS1 [extracellular] + pmet_HMR_0591 [cytosol] => CoA [cytosol] + phosphatidate-LD-PS pool [cytosol] | several | - | ABHD5 | -
HMR_0591No2: (No2) | 1.4172e-07 prot_Q9NRZ5 [extracellular] + pmet_HMR_0591 [cytosol] => CoA [cytosol] + phosphatidate-LD-PS pool [cytosol] | several | - | AGPAT4 | -
HMR_0591No3: (No3) | 1.4172e-07 prot_Q6ZWT7 [extracellular] + pmet_HMR_0591 [cytosol] => CoA [cytosol] + phosphatidate-LD-PS pool [cytosol] | several | - | MBOAT2 | -
HMR_0591No4: (No4) | 1.4172e-07 prot_Q9NUQ2 [extracellular] + pmet_HMR_0591 [cytosol] => CoA [cytosol] + phosphatidate-LD-PS pool [cytosol] | several | - | AGPAT5 | -